One subsystem of GCA_010120595.1 (dienerlab/2026_strain_course), a genome-scale metabolic model of an organism or community that the file does not name: 37 reactions and 1 gene.

1. ATP:D-glucose 6-phosphotransferase, EC 2.7.1.1, 2.7.1.2
   ATP + D-Glucose => H+ + ADP + D-glucose-6-phosphate  (cytosol)
   Genes: CP038020_1_1316
   KEGG R00299; MetaNetX MNXR100612

2. ITP:D-glucose 6-phosphotransferase, EC 2.7.1.1, 2.7.1.2
   D-Glucose + ITP => H+ + D-glucose-6-phosphate + IDP  (cytosol)
   Genes: CP038020_1_1316
   KEGG R00725; MetaNetX MNXR105324

3. ATP:D-fructose 6-phosphotransferase, EC 2.7.1.1, 2.7.1.2
   ATP + D-Fructose => H+ + ADP + D-fructose-6-phosphate  (cytosol)
   Genes: CP038020_1_1316
   KEGG R00760; MetaNetX MNXR106668

4. ITP:D-fructose 6-phosphotransferase, EC 2.7.1.1, 2.7.1.2
   ITP + D-Fructose => H+ + IDP + D-fructose-6-phosphate  (cytosol)
   Genes: CP038020_1_1316
   KEGG R00876; MetaNetX MNXR106729

5. dATP:D-glucose 6-phosphotransferase, EC 2.7.1.1, 2.7.1.2
   D-Glucose + dATP => H+ + D-glucose-6-phosphate + dADP  (cytosol)
   Genes: CP038020_1_1316
   KEGG R01139; MetaNetX MNXR105325

6. dATP:D-fructose 6-phosphotransferase, EC 2.7.1.1, 2.7.1.2
   D-Fructose + dATP => H+ + D-fructose-6-phosphate + dADP  (cytosol)
   Genes: CP038020_1_1316
   KEGG R01140; MetaNetX MNXR106836

7. ATP:D-mannose 6-phosphotransferase, EC 2.7.1.1, 2.7.1.2
   ATP + D-Mannose => H+ + ADP + D-mannose-6-phosphate  (cytosol)
   Genes: CP038020_1_1316
   KEGG R01326; MetaNetX MNXR95795

8. ITP:D-mannose 6-phosphotransferase, EC 2.7.1.1, 2.7.1.2
   ITP + D-Mannose => H+ + IDP + D-mannose-6-phosphate  (cytosol)
   Genes: CP038020_1_1316
   KEGG R01327; MetaNetX MNXR105328

9. dATP:D-mannose 6-phosphotransferase, EC 2.7.1.1, 2.7.1.2
   dATP + D-Mannose => H+ + D-mannose-6-phosphate + dADP  (cytosol)
   Genes: CP038020_1_1316
   KEGG R01330; MetaNetX MNXR105329

10. ATP:beta-D-glucose 6-phosphotransferase, EC 2.7.1.1, 2.7.1.2
   beta-D-Glucose + ATP => H+ + ADP + beta-D-Glucose 6-phosphate  (cytosol)
   Genes: CP038020_1_1316
   KEGG R01600; MetaNetX MNXR107081

11. ATP:D-glucosamine 6-phosphotransferase, EC 2.7.1.1, 2.7.1.2
   ATP + GLUM => H+ + ADP + D-Glucosamine phosphate  (cytosol)
   Genes: CP038020_1_1316
   KEGG R01961; MetaNetX MNXR100613

12. ITP:D-glucosamine 6-phosphotransferase, EC 2.7.1.1, 2.7.1.2
   ITP + GLUM => H+ + IDP + D-Glucosamine phosphate  (cytosol)
   Genes: CP038020_1_1316
   KEGG R01964; MetaNetX MNXR105330

13. dATP:D-glucosamine 6-phosphotransferase, EC 2.7.1.1, 2.7.1.2
   dATP + GLUM => H+ + D-Glucosamine phosphate + dADP  (cytosol)
   Genes: CP038020_1_1316
   KEGG R01965; MetaNetX MNXR105331

14. ATP:D-hexose 6-phosphotransferase, EC 2.7.1.1, 2.7.1.2
   ATP + D-Hexose => ADP + D-Hexose 6-phosphate  (cytosol)
   Genes: CP038020_1_1316
   KEGG R02848; MetaNetX MNXR107773

15. ITP:D-hexose 6-phosphotransferase, EC 2.7.1.1, 2.7.1.2
   ITP + D-Hexose => IDP + D-Hexose 6-phosphate  (cytosol)
   Genes: CP038020_1_1316
   KEGG R02849; MetaNetX MNXR107774

16. dATP:D-hexose 6-phosphotransferase, EC 2.7.1.1, 2.7.1.2
   dATP + D-Hexose => dADP + D-Hexose 6-phosphate  (cytosol)
   Genes: CP038020_1_1316
   KEGG R02850; MetaNetX MNXR107775

17. ATP:D-hexose 6-phosphotransferase, EC 2.7.1.1, 2.7.1.2
   ATP + Sorbitol => H+ + ADP + Sorbitol 6-phosphate  (cytosol)
   Genes: CP038020_1_1316
   KEGG R02865; MetaNetX MNXR107786

18. ITP:D-hexose 6-phosphotransferase, EC 2.7.1.1, 2.7.1.2
   ITP + Sorbitol => H+ + IDP + Sorbitol 6-phosphate  (cytosol)
   Genes: CP038020_1_1316
   KEGG R02867; MetaNetX MNXR107788

19. dATP:D-hexose 6-phosphotransferase, EC 2.7.1.1, 2.7.1.2
   dATP + Sorbitol => H+ + dADP + Sorbitol 6-phosphate  (cytosol)
   Genes: CP038020_1_1316
   KEGG R02868; MetaNetX MNXR107789

20. ITP:D-glucose 6-phosphotransferase, EC 2.7.1.1, 2.7.1.2
   ITP + ALPHA-D-GLUCOSE => H+ + IDP + 6-O-phosphonato-alpha-D-glucopyranose  (cytosol)
   Genes: CP038020_1_1316

21. ITP:D-glucose 6-phosphotransferase, EC 2.7.1.1, 2.7.1.2
   beta-D-Glucose + ITP => H+ + IDP + beta-D-Glucose 6-phosphate  (cytosol)
   Genes: CP038020_1_1316

22. ATP:D-fructose 6-phosphotransferase, EC 2.7.1.1, 2.7.1.2
   ATP + D-Fructose => H+ + ADP + 6-O-phosphonato-beta-D-fructofuranose  (cytosol)
   Genes: CP038020_1_1316

23. ITP:D-fructose 6-phosphotransferase, EC 2.7.1.1, 2.7.1.2
   ITP + D-Fructose => H+ + IDP + 6-O-phosphonato-beta-D-fructofuranose  (cytosol)
   Genes: CP038020_1_1316

24. dATP:D-glucose 6-phosphotransferase, EC 2.7.1.1, 2.7.1.2
   dATP + ALPHA-D-GLUCOSE => H+ + dADP + 6-O-phosphonato-alpha-D-glucopyranose  (cytosol)
   Genes: CP038020_1_1316

25. dATP:D-glucose 6-phosphotransferase, EC 2.7.1.1, 2.7.1.2
   beta-D-Glucose + dATP => H+ + dADP + beta-D-Glucose 6-phosphate  (cytosol)
   Genes: CP038020_1_1316

26. dATP:D-fructose 6-phosphotransferase, EC 2.7.1.1, 2.7.1.2
   D-Fructose + dATP => H+ + dADP + 6-O-phosphonato-beta-D-fructofuranose  (cytosol)
   Genes: CP038020_1_1316

27. ATP:D-mannose 6-phosphotransferase, EC 2.7.1.1, 2.7.1.2
   ATP + ALPHA-D-MANNOSE => H+ + ADP + D-mannose-6-phosphate  (cytosol)
   Genes: CP038020_1_1316

28. ATP:D-mannose 6-phosphotransferase, EC 2.7.1.1, 2.7.1.2
   ATP + beta-D-Mannose => H+ + ADP + D-mannose-6-phosphate  (cytosol)
   Genes: CP038020_1_1316

29. ITP:D-mannose 6-phosphotransferase, EC 2.7.1.1, 2.7.1.2
   ITP + ALPHA-D-MANNOSE => H+ + IDP + D-mannose-6-phosphate  (cytosol)
   Genes: CP038020_1_1316

30. ITP:D-mannose 6-phosphotransferase, EC 2.7.1.1, 2.7.1.2
   ITP + beta-D-Mannose => H+ + IDP + D-mannose-6-phosphate  (cytosol)
   Genes: CP038020_1_1316

31. dATP:D-mannose 6-phosphotransferase, EC 2.7.1.1, 2.7.1.2
   dATP + ALPHA-D-MANNOSE => H+ + D-mannose-6-phosphate + dADP  (cytosol)
   Genes: CP038020_1_1316

32. dATP:D-mannose 6-phosphotransferase, EC 2.7.1.1, 2.7.1.2
   dATP + beta-D-Mannose => H+ + D-mannose-6-phosphate + dADP  (cytosol)
   Genes: CP038020_1_1316

33. ATP:alpha-D-glucose 6-phosphotransferase, EC 2.7.1.1, 2.7.1.2
   ATP + ALPHA-D-GLUCOSE => H+ + ADP + 6-O-phosphonato-alpha-D-glucopyranose  (cytosol)
   Genes: CP038020_1_1316

34. ATP:D-glucosamine 6-phosphotransferase, EC 2.7.1.1, 2.7.1.2
   ATP + beta-D-Glucosamine => H+ + ADP + D-Glucosamine phosphate  (cytosol)
   Genes: CP038020_1_1316

35. ITP:D-glucosamine 6-phosphotransferase, EC 2.7.1.1, 2.7.1.2
   ITP + beta-D-Glucosamine => H+ + IDP + D-Glucosamine phosphate  (cytosol)
   Genes: CP038020_1_1316

36. dATP:D-glucosamine 6-phosphotransferase, EC 2.7.1.1, 2.7.1.2
   dATP + beta-D-Glucosamine => H+ + D-Glucosamine phosphate + dADP  (cytosol)
   Genes: CP038020_1_1316

37. ATP:D-fructose 6-phosphotransferase, EC 2.7.1.1, 2.7.1.2
   ATP + FRUCTOSE => H+ + ADP + 6-O-phosphonato-beta-D-fructofuranose  (cytosol)
   Genes: CP038020_1_1316

Subsystem: trehalose degradation II (cytosolic)